One subsystem of Lactobacillus lindneri strain TMW 1.481 (Tjmoutinho/Lactobacillus), a genome-scale metabolic model of Fructilactobacillus lindneri: 13 reactions and 11 genes.
The model file names no subsystems; reactions are grouped by the subsystem or pathway that their identifiers have in BiGG, VMH, KEGG or MetaCyc, so a group may be only a fragment of its pathway.

1. L-Tyrosine:2-oxoglutarate aminotransferase, EC 2.6.1.1, 2.6.1.5, 2.6.1.57
   2-Oxoglutarate + L-Tyrosine <-> L-Glutamate + p-hydroxyphenylpyruvate  (cytosol)
   Genes: 53444_._21_._peg_._244 or 53444_._21_._peg_._733 or 53444_._21_._peg_._954

2. Chorismate hydroxymutase, EC 5.4.4.2, 5.4.99.6
   Chorismate <-> Isochorismate  (cytosol)
   Genes: 53444_._21_._peg_._388 or 53444_._21_._peg_._388 or 53444_._21_._peg_._388

3. 2-succinyl-5-enolpyruvyl-6-hydroxy-3-cyclohexene-1-carboxylate synthase, EC 2.2.1.9
   2-Oxoglutarate + H+ + Isochorismate -> CO2 + 2-Succinyl-5-enolpyruvyl-6-hydroxy-3-cyclohexene-1-carboxylate  (cytosol)
   Genes: 53444_._21_._peg_._386 or 53444_._21_._peg_._387

4. 2-succinyl-6-hydroxy-2,4-cyclohexadiene-1-carboxylate synthase, EC 4.2.99.20
   2-Succinyl-5-enolpyruvyl-6-hydroxy-3-cyclohexene-1-carboxylate -> Pyruvate + SHCHC  (cytosol)
   Genes: 53444_._21_._peg_._384 or 53444_._21_._peg_._385

5. (1R,6R)-6-hydroxy-2-succinylcyclohexa-2,4-diene-1-carboxylate hydrolyase (2-succinylbenzoate-forming), EC 4.2.1.113
   SHCHC -> H2O + Succinylbenzoate  (cytosol)
   Genes: 53444_._21_._peg_._383

6. O-Succinylbenzoate:CoA ligase (AMP-forming), EC 6.2.1.26
   ATP + CoA + Succinylbenzoate -> PPi + AMP + H+ + Succinylbenzoyl-CoA  (cytosol)
   Genes: 53444_._21_._peg_._496

7. 4-(2-carboxyphenyl)-4-oxobutanoyl-CoA dehydratase (cyclizing), EC 4.1.3.36
   H+ + Succinylbenzoyl-CoA -> H2O + 1,4-Dihydroxy-2-naphthoyl-CoA  (cytosol)
   Genes: 53444_._21_._peg_._497

8. all-trans-octaprenyl-diphosphate:4-hydroxybenzoate 3-octaprenyltransferase, EC 2.5.1.-, 2.5.1.39
   4-Hydroxybenzoate + Farnesylfarnesylgeraniol -> PPi + H+ + 3-Octaprenyl-4-hydroxybenzoate  (cytosol)

9. 3-octaprenyl-4-hydroxybenzoate carboxy-lyase, EC 4.1.1.-
   H+ + 3-Octaprenyl-4-hydroxybenzoate -> CO2 + 2-Octaprenylphenol  (cytosol)

10. S-adenosyl-L-methionine:3-(all-trans-octaprenyl)benzene-1,2-diol 2-O-methyltransferase, EC 2.1.1.222
   S-Adenosyl-L-methionine + 2-Octaprenyl-6-hydroxyphenol -> S-Adenosyl-homocysteine + H+ + 2-Octaprenyl-6-methoxyphenol  (cytosol)

11. rxn03397_c, EC 2.1.1.201
   S-Adenosyl-L-methionine + 2-Octaprenyl-6-methoxy-1,4-benzoquinone -> S-Adenosyl-homocysteine + H+ + 2-Octaprenyl-3-methyl-6-methoxy-1,4-benzoquinone  (cytosol)

12. 2-Octaprenyl-3-methyl-6-methoxy-1,4-benzoquinone ,NADPH2:oxygen oxidoreductase, EC 1.14.13.-
   NADPH + O2 + H+ + 2-Octaprenyl-3-methyl-6-methoxy-1,4-benzoquinone -> H2O + NADP + 2-Octaprenyl-3-methyl-5-hydroxy-6-methoxy-1,4-benzoquinone  (cytosol)

13. 3-demethylubiquinone-9 3-o-methyltransferase, EC 2.1.1.64
   S-Adenosyl-L-methionine + 2-Octaprenyl-3-methyl-5-hydroxy-6-methoxy-1,4-benzoquinone -> S-Adenosyl-homocysteine + H+ + Ubiquinone-8  (cytosol)

Subsystem: Ubiquinone and other terpenoid-quinone biosynthesis